One subsystem of Clostridium sporogenes ATCC 15579 (maitevs/proyecto_redes), a genome-scale metabolic model of Clostridium sporogenes ATCC 15579: 54 reactions and 11 genes.
The model file names no subsystems; reactions are grouped by the subsystem or pathway that their identifiers have in BiGG, VMH, KEGG or MetaCyc, so a group may be only a fragment of its pathway.

1. Anteisoheptadecanoyl-lipoteichoic acid synthesis (n=24), linked, unsubstituted
   24 CDP-glycerol + Diglucosyl-1,2 dianteisoheptadecanoylglycerol ⇌ Anteisoheptadecanoyllipoteichoic acid (n=24), linked, unsubstituted + 24 CMP + 24 Proton  (cytosol)

2. Anteisoheptadecanoyl-lipoteichoic acid synthesis (n=24), linked, N-acetylglucosamine substituted
   Anteisoheptadecanoyllipoteichoic acid (n=24), linked, unsubstituted + 24 UDP-N-acetyl-alpha-D-glucosamine(2-) ⇌ Anteisoheptadecanoyllipoteichoic acid (n=24), linked,-N-acetyl-D-glucosamine + 24 Proton + 24 UDP  (cytosol)
   Genes: 6666666.58973.peg.770

3. Anteisoheptadecanoyl-lipoteichoic acid synthesis n=24 linked glucose substituted
   Anteisoheptadecanoyllipoteichoic acid (n=24), linked, unsubstituted + 24 UDPglucose ⇌ Anteisoheptadecanoyllipoteichoic acid (n=24), linked, glucose substituted + 24 Proton + 24 UDP  (cytosol)
   Genes: 6666666.58973.peg.1775

4. Anteisoheptadecanoyl-lipoteichoic acid synthesis n=24 unlinked D-alanine substituted
   Anteisoheptadecanoyllipoteichoic acid (n=24), linked, unsubstituted + 24 D-alanine + 24 ATP-energy → Anteisoheptadecanoyllipoteichoic acid (n=24), linked,-D-alanine substituted + 24 AMP + 24 Water + 24 Diphosphate  (cytosol)
   Genes: 6666666.58973.peg.465

5. Peptidoglycan subunit synthesis
   Proton + Peptidoglycan polymer (n-1 subunits) + Undecaprenyl-diphospho-N-acetylmuramoyl-(N-acetylglucosamine)-L-ala-D-glu-meso-2,6-diaminopimeloyl-D-ala-D-ala → Carbon dioxide + Peptidoglycan polymer (n subunits) + Undecaprenyl diphosphate  (cytosol)
   Genes: 6666666.58973.peg.2720 or 6666666.58973.peg.1790

6. Myristoyl-lipoteichoic acid synthesis (n=24), linked, N-acetylglucosamine substituted
   Myristoyllipoteichoic acid (n=24), linked, unsubstituted + 24 UDP-N-acetyl-alpha-D-glucosamine(2-) ⇌ 24 Proton + Myristoyllipoteichoic acid (n=24), linked,-N-acetyl-D-glucosamine + 24 UDP  (cytosol)
   Genes: 6666666.58973.peg.770

7. Palmitoyl-lipoteichoic acid synthesis (n=24), linked, N-acetylglucosamine substituted
   Palmitoyllipoteichoic acid (n=24), linked, unsubstituted + 24 UDP-N-acetyl-alpha-D-glucosamine(2-) ⇌ 24 Proton + Palmitoyllipoteichoic acid (n=24), linked,-N-acetyl-D-glucosamine + 24 UDP  (cytosol)
   Genes: 6666666.58973.peg.770

8. Anteisopentadecanoyl-lipoteichoic acid synthesis (n=24), linked, N-acetylglucosamine substituted
   Anteisopentadecanoyllipoteichoic acid (n=24), linked, unsubstituted + 24 UDP-N-acetyl-alpha-D-glucosamine(2-) ⇌ Anteisopentadecanoyllipoteichoic acid (n=24), linked,-N-acetyl-D-glucosamine + 24 Proton + 24 UDP  (cytosol)
   Genes: 6666666.58973.peg.770

9. Isotetradecanoyl-lipoteichoic acid synthesis (n=24), linked, N-acetylglucosamine substituted
   Isotetradecanoyllipoteichoic acid (n=24), linked, unsubstituted + 24 UDP-N-acetyl-alpha-D-glucosamine(2-) ⇌ 24 Proton + Isotetradecanoyllipoteichoic acid (n=24), linked,-N-acetyl-D-glucosamine + 24 UDP  (cytosol)
   Genes: 6666666.58973.peg.770

10. Isopentadecanoyl-lipoteichoic acid synthesis (n=24), linked, N-acetylglucosamine substituted
   Isopentadecanoyllipoteichoic acid (n=24), linked, unsubstituted + 24 UDP-N-acetyl-alpha-D-glucosamine(2-) ⇌ 24 Proton + Isopentadecanoyllipoteichoic acid (n=24), linked,-N-acetyl-D-glucosamine + 24 UDP  (cytosol)
   Genes: 6666666.58973.peg.770

11. Isohexadecanoyl-lipoteichoic acid synthesis (n=24), linked, N-acetylglucosamine substituted
   Isohexadecanoyllipoteichoic acid (n=24), linked, unsubstituted + 24 UDP-N-acetyl-alpha-D-glucosamine(2-) ⇌ 24 Proton + Isohexadecanoyllipoteichoic acid (n=24), linked,-N-acetyl-D-glucosamine + 24 UDP  (cytosol)
   Genes: 6666666.58973.peg.770

12. Minor teichoic acid synthesis (n=30)
   Water + 30 UDP-N-acetyl-D-galactosamine(2-) + 30 UDPglucose ⇌ Minor teichoic acid (acetylgalactosamine glucose phosphate, n=30) + 30 UDP + 30 UMP  (cytosol)

13. Isoheptadecanoyl-UDP-glucosyltransferase (monoglucosyl)
   1,2-Diisoheptadecanoyl-sn-glycerol + UDPglucose ⇌ Proton + Monoglucosyl-1,2 diisoheptadecanoylglycerol + UDP  (cytosol)
   Genes: 6666666.58973.peg.790

14. Isoheptadecanoyl-UDP-glucosyltransferase (diglucosyl)
   Monoglucosyl-1,2 diisoheptadecanoylglycerol + UDPglucose ⇌ Diglucosyl-1,2 diisoheptadecanoylglycerol + Proton + UDP  (cytosol)
   Genes: 6666666.58973.peg.790

15. Isoheptadecanoyl-lipoteichoic acid synthesis (n=24), linked, unsubstituted
   24 CDP-glycerol + Diglucosyl-1,2 diisoheptadecanoylglycerol ⇌ 24 CMP + 24 Proton + Isoheptadecanoyllipoteichoic acid (n=24), linked, unsubstituted  (cytosol)

16. Isoheptadecanoyl-lipoteichoic acid synthesis (n=24), linked, N-acetylglucosamine substituted
   Isoheptadecanoyllipoteichoic acid (n=24), linked, unsubstituted + 24 UDP-N-acetyl-alpha-D-glucosamine(2-) ⇌ 24 Proton + Isoheptadecanoyllipoteichoic acid (n=24), linked,-N-acetyl-D-glucosamine + 24 UDP  (cytosol)
   Genes: 6666666.58973.peg.770

17. Isoheptadecanoyl-lipoteichoic acid synthesis n=24 linked glucose substituted
   Isoheptadecanoyllipoteichoic acid (n=24), linked, unsubstituted + 24 UDPglucose ⇌ 24 Proton + Isoheptadecanoyllipoteichoic acid (n=24), linked, glucose substituted + 24 UDP  (cytosol)
   Genes: 6666666.58973.peg.1775

18. Isoheptadecanoyl-lipoteichoic acid synthesis n=24 unlinked D-alanine substituted
   24 D-alanine + 24 ATP-energy + Isoheptadecanoyllipoteichoic acid (n=24), linked, unsubstituted → 24 AMP + 24 Water + Isoheptadecanoyllipoteichoic acid (n=24), linked,-D-alanine substituted + 24 Diphosphate  (cytosol)
   Genes: 6666666.58973.peg.465

19. Isopentadecanoyl-UDP-glucosyltransferase (monoglucosyl)
   1,2-Diisopentadecanoyl-sn-glycerol + UDPglucose ⇌ Proton + Monoglucosyl-1,2 diisopentadecanoylglycerol + UDP  (cytosol)
   Genes: 6666666.58973.peg.790

20. Isopentadecanoyl-UDP-glucosyltransferase (diglucosyl)
   Monoglucosyl-1,2 diisopentadecanoylglycerol + UDPglucose ⇌ Diglucosyl-1,2 diisopentadecanoylglycerol + Proton + UDP  (cytosol)
   Genes: 6666666.58973.peg.790

21. Isotetradecanoyl-UDP-glucosyltransferase (monoglucosyl)
   1,2-Diisotetradecanoyl-sn-glycerol + UDPglucose ⇌ Proton + Monoglucosyl-1,2 diisotetradecanoylglycerol + UDP  (cytosol)
   Genes: 6666666.58973.peg.790

22. Isotetradecanoyl-UDP-glucosyltransferase (diglucosyl)
   Monoglucosyl-1,2 diisotetradecanoylglycerol + UDPglucose ⇌ Diglucosyl-1,2 diisotetradecanoylglycerol + Proton + UDP  (cytosol)
   Genes: 6666666.58973.peg.790

23. Isohexadecanoyl-UDP-glucosyltransferase (monoglucosyl)
   1,2-Diisohexadecanoyl-sn-glycerol + UDPglucose ⇌ Proton + Monoglucosyl-1,2 diisohexadecanoylglycerol + UDP  (cytosol)
   Genes: 6666666.58973.peg.790

24. Isohexadecanoyl-UDP-glucosyltransferase (diglucosyl)
   Monoglucosyl-1,2 diisohexadecanoylglycerol + UDPglucose ⇌ Diglucosyl-1,2 diisohexadecanoylglycerol + Proton + UDP  (cytosol)
   Genes: 6666666.58973.peg.790

25. Hexadecanoyl(palmitoyl)-glycerol-3-phosphate O-acyltransferase
   Glycerol 3-phosphate + Fa6coa,Iso-C16:0 CoA Isohexadecanoyl-CoA ⇌ 1-hexadecanoyl-sn-glycerol 3-phosphate + Coenzyme A  (cytosol)
   Genes: 6666666.58973.peg.2719 and 6666666.58973.peg.2472

26. Tetradecanoyl-CoA(myristoyl)-glycerol-3-phosphate O-acyltransferase
   Glycerol 3-phosphate + Tetradecanoyl-CoA (n-C14:0CoA) ⇌ 1-tetradecanoyl-sn-glycerol 3-phosphate + Coenzyme A  (cytosol)
   Genes: 6666666.58973.peg.2719 and 6666666.58973.peg.2472

27. Myristoyl-lipoteichoic acid synthesis n=24 linked glucose substituted
   Myristoyllipoteichoic acid (n=24), linked, unsubstituted + 24 UDPglucose ⇌ 24 Proton + Myristoyllipoteichoic acid (n=24), linked, glucose substituted + 24 UDP  (cytosol)
   Genes: 6666666.58973.peg.1775

28. Palmitoyl-lipoteichoic acid synthesis n=24 linked glucose substituted
   Palmitoyllipoteichoic acid (n=24), linked, unsubstituted + 24 UDPglucose ⇌ 24 Proton + Palmitoyllipoteichoic acid (n=24), linked, glucose substituted + 24 UDP  (cytosol)
   Genes: 6666666.58973.peg.1775

29. Anteisopentadecanoyl-lipoteichoic acid synthesis n=24 linked glucose substituted
   Anteisopentadecanoyllipoteichoic acid (n=24), linked, unsubstituted + 24 UDPglucose ⇌ Anteisopentadecanoyllipoteichoic acid (n=24), linked, glucose substituted + 24 Proton + 24 UDP  (cytosol)
   Genes: 6666666.58973.peg.1775

30. Isotetradecanoyl-lipoteichoic acid synthesis n=24 linked glucose substituted
   Isotetradecanoyllipoteichoic acid (n=24), linked, unsubstituted + 24 UDPglucose ⇌ 24 Proton + Isotetradecanoyllipoteichoic acid (n=24), linked, glucose substituted + 24 UDP  (cytosol)
   Genes: 6666666.58973.peg.1775

31. Isopentadecanoyl-lipoteichoic acid synthesis n=24 linked glucose substituted
   Isopentadecanoyllipoteichoic acid (n=24), linked, unsubstituted + 24 UDPglucose ⇌ 24 Proton + Isopentadecanoyllipoteichoic acid (n=24), linked, glucose substituted + 24 UDP  (cytosol)
   Genes: 6666666.58973.peg.1775

32. Isohexadecanoyl-lipoteichoic acid synthesis n=24 linked glucose substituted
   Isohexadecanoyllipoteichoic acid (n=24), linked, unsubstituted + 24 UDPglucose ⇌ 24 Proton + Isohexadecanoyllipoteichoic acid (n=24), linked, glucose substituted + 24 UDP  (cytosol)
   Genes: 6666666.58973.peg.1775

33. CDP-glycerol polyglycerophosphate glycerophosphotransferase
   N-Acetyl-beta-D-mannosaminyl-1,4-N-acetyl-D- glucosaminyldiphosphoundecaprenol + 45 CDP-glycerol ⇌ 45 CMP + 45 Proton + Prenol-45n teichoic acid  (cytosol)

34. Polyglycerol-phosphate alpha-glucosyltransferase
   Prenol-45n teichoic acid + 45 UDPglucose ⇌ 45 Proton + Prenol-45n teichoic acid-glucose substituted + 45 UDP  (cytosol)
   Genes: 6666666.58973.peg.1775

35. Teichoic acid glucose substituted export
   Peptidoglycan polymer (n-1 subunits) + Prenol-45n teichoic acid-glucose substituted ⇌ Glycerol teichoic acid (n=45), linked, glucose substituted + Undecaprenyl phosphate  (cytosol)

36. Teichoic acid D-alanine substituted export
   Peptidoglycan polymer (n-1 subunits) + Prenol-45n teichoic acid-alanine substituted ⇌ Glycerol teichoic acid (n=45), linked,-D-ala substituted + Undecaprenyl phosphate  (cytosol)

37. Teichoic acid unsubstituted export
   Peptidoglycan polymer (n-1 subunits) + Prenol-45n teichoic acid ⇌ Glycerol teichoic acid (n=45), linked, unsubstituted + Undecaprenyl phosphate  (cytosol)

38. D-alanine-polyphosphoribitol ligase
   45 D-alanine + 45 ATP-energy + Prenol-45n teichoic acid → 45 AMP + 45 Water + 45 Diphosphate + Prenol-45n teichoic acid-alanine substituted  (cytosol)
   Genes: 6666666.58973.peg.465 and 6666666.58973.peg.463 and 6666666.58973.peg.462 and 6666666.58973.peg.464

39. Myristoyl-UDP-glucosyltransferase monoglucosyl
   1,2-Diacyl-sn-glycerol (ditetradecanoyl, n-C14:0) + UDPglucose ⇌ Proton + Monoglucosyl-1,2 dimyristoylglycerol + UDP  (cytosol)
   Genes: 6666666.58973.peg.790

40. Myristoyl-UDP-glucosyltransferase diglucosyl
   Monoglucosyl-1,2 dimyristoylglycerol + UDPglucose ⇌ Diglucosyl-1,2 dimyristoylglycerol + Proton + UDP  (cytosol)
   Genes: 6666666.58973.peg.790

41. Palmitoyl-UDP-glucosyltransferase monoglucosyl
   1,2-Diacyl-sn-glycerol (dihexadecanoyl, n-C16:0) + UDPglucose ⇌ Proton + Monoglucosyl-1,2 dipalmitoylglycerol + UDP  (cytosol)
   Genes: 6666666.58973.peg.790

42. Palmitoyl-UDP-glucosyltransferase diglucosyl
   Monoglucosyl-1,2 dipalmitoylglycerol + UDPglucose ⇌ Diglucosyl-1,2 dipalmitoylglycerol + Proton + UDP  (cytosol)
   Genes: 6666666.58973.peg.790

43. Stearoyl-UDP-glucosyltransferase monoglucosyl
   1,2-Diacyl-sn-glycerol (dioctadecanoyl, n-C18:0) + UDPglucose → Proton + Monoglucosyl-1,2 distearoylglycerol + UDP  (cytosol)
   Genes: 6666666.58973.peg.790

44. Stearoyl-UDP-glucosyltransferase diglucosyl
   Monoglucosyl-1,2 distearoylglycerol + UDPglucose → Diglucosyl-1,2 distearoylglycerol + Proton + UDP  (cytosol)
   Genes: 6666666.58973.peg.790

45. Stearoyl-lipoteichoic acid synthesis (n=24), linked, unsubstituted
   24 CDP-glycerol + Diglucosyl-1,2 distearoylglycerol ⇌ 24 CMP + 24 Proton + Stearoyllipoteichoic acid (n=24), linked, unsubstituted  (cytosol)

46. Stearoyl-lipoteichoic acid synthesis (n=24), linked, N-acetylglucosamine substituted
   Stearoyllipoteichoic acid (n=24), linked, unsubstituted + 24 UDP-N-acetyl-alpha-D-glucosamine(2-) ⇌ 24 Proton + Stearoyllipoteichoic acid (n=24), linked,-N-acetyl-D-glucosamine + 24 UDP  (cytosol)
   Genes: 6666666.58973.peg.770

47. Stearoyl-lipoteichoic acsd synthesis n=24 linked glucose substituted
   Stearoyllipoteichoic acid (n=24), linked, unsubstituted + 24 UDPglucose ⇌ 24 Proton + Stearoyllipoteichoic acid (n=24), linked, glucose substituted + 24 UDP  (cytosol)
   Genes: 6666666.58973.peg.1775

48. Stearoyl-lipoteichoic acid synthesis n=24 unlinked D-alanine substituted
   24 D-alanine + 24 ATP-energy + Stearoyllipoteichoic acid (n=24), linked, unsubstituted → 24 AMP + 24 Water + 24 Diphosphate + Stearoyllipoteichoic acid (n=24), linked,-D-alanine substituted  (cytosol)
   Genes: 6666666.58973.peg.465

49. Myristoyl-lipoteichoic acid synthesis n=24 unlinked D-alanine substituted
   24 D-alanine + 24 ATP-energy + Myristoyllipoteichoic acid (n=24), linked, unsubstituted → 24 AMP + 24 Water + Myristoyllipoteichoic acid (n=24), linked,-D-alanine substituted + 24 Diphosphate  (cytosol)
   Genes: 6666666.58973.peg.465

50. Palmitoyl-lipoteichoic acid synthesis n=24 unlinked D-alanine substituted
   24 D-alanine + 24 ATP-energy + Palmitoyllipoteichoic acid (n=24), linked, unsubstituted → 24 AMP + 24 Water + Palmitoyllipoteichoic acid (n=24), linked,-D-alanine substituted + 24 Diphosphate  (cytosol)
   Genes: 6666666.58973.peg.465

51. Anteisopentadecanoyl-lipoteichoic acid synthesis n=24 unlinked D-alanine substituted
   Anteisopentadecanoyllipoteichoic acid (n=24), linked, unsubstituted + 24 D-alanine + 24 ATP-energy → Anteisopentadecanoyllipoteichoic acid (n=24), linked,-D-alanine substituted + 24 AMP + 24 Water + 24 Diphosphate  (cytosol)
   Genes: 6666666.58973.peg.465

52. Isotetradecanoyl-lipoteichoic acid synthesis n=24 unlinked D-alanine substituted
   24 D-alanine + 24 ATP-energy + Isotetradecanoyllipoteichoic acid (n=24), linked, unsubstituted → 24 AMP + 24 Water + Isotetradecanoyllipoteichoic acid (n=24), linked,-D-alanine substituted + 24 Diphosphate  (cytosol)
   Genes: 6666666.58973.peg.465

53. Isopentadecanoyl-lipoteichoic acid synthesis n=24 unlinked D-alanine substituted
   24 D-alanine + 24 ATP-energy + Isopentadecanoyllipoteichoic acid (n=24), linked, unsubstituted → 24 AMP + 24 Water + Isopentadecanoyllipoteichoic acid (n=24), linked,-D-alanine substituted + 24 Diphosphate  (cytosol)
   Genes: 6666666.58973.peg.465

54. Isohexadecanoyl-lipoteichoic acid synthesis n=24 unlinked D-alanine substituted
   24 D-alanine + 24 ATP-energy + Isohexadecanoyllipoteichoic acid (n=24), linked, unsubstituted → 24 AMP + 24 Water + Isohexadecanoyllipoteichoic acid (n=24), linked,-D-alanine substituted + 24 Diphosphate  (cytosol)
   Genes: 6666666.58973.peg.465

Genes: 6666666.58973.peg.2720, 6666666.58973.peg.1790, 6666666.58973.peg.770, 6666666.58973.peg.790, 6666666.58973.peg.2719, 6666666.58973.peg.2472, 6666666.58973.peg.1775, 6666666.58973.peg.465, 6666666.58973.peg.463, 6666666.58973.peg.462, 6666666.58973.peg.464

Subsystem: Cell wall biosynthesis